One subsystem of AGORA2 Bacillus cereus Rock1 15, a genome-scale metabolic model of Bacillus cereus Rock1 15, version 2.01: 37 reactions and 79 genes.

1. 2-Hydroxy-3-keto-5-methylthiopentenyl-1-phosphate isomerase, EC 5.3.2.5
   2-Hydroxy-3-keto-5-methylthiopentenyl-1-phosphate → 2,3-diketo-5-methylthio-1-phosphopentane  (cytosol)
   Genes: BCERE0018_RS19195 or WP_000014180.1

2. Acireductone Synthase (Homo Sapiens)
   2,3-diketo-5-methylthio-1-phosphopentane + H2O → 1,2-Dihydroxy-5-(Methylthio)Pent-1-En-3-One + H+ + phosphate  (cytosol)
   Genes: WP_000027461.1 or BCERE0018_RS19200

3. Acireductone Dixoygenase 1 (Homo Sapiens)
   1,2-Dihydroxy-5-(Methylthio)Pent-1-En-3-One + O2 → 2-keto-4-methylthiobutyrate + Formate + H+  (cytosol)
   Genes: BCERE0018_RS19210

4. 2-keto-4-methylthiobutyrate transamination, EC 2.6.1.5, 2.6.1.57
   2-keto-4-methylthiobutyrate + L-glutamate → 2-Oxoglutarate + L-methionine  (cytosol)
   Genes: BCERE0018_RS19190

5. Methionine Adenosyltransferase, EC 2.5.1.6
   ATP + H2O + L-methionine → S-Adenosyl-L-methionine + phosphate + Diphosphate  (cytosol)
   Genes: BCERE0018_RS22840

6. Methyltransferase, EC 2.1.1.-
   5 Methyltetrahydropteroyltri L glutamate + S-Adenosyl-L-homocysteine + H+ ⇌ S-Adenosyl-L-methionine + Tetrahydropteroyltri L glutamate  (cytosol)
   Genes: WP_001007608.1 or BCERE0018_RS19020

7. S-Adenosyl-L-methionine DNA cytosine-5--methyltransferase
   S-Adenosyl-L-methionine + DNA cytosine → S-Adenosyl-L-homocysteine + DNA 5-methylcytosine + H+  (cytosol)
   Genes: BCERE0018_RS20920

8. Adenosylhomocysteinase, EC 3.3.1.1
   S-Adenosyl-L-homocysteine + H2O ⇌ Adenosine + L-homocysteine  (cytosol)
   Genes: BCERE0018_RS13680 or BCERE0018_RS07470 or WP_033666292.1 or WP_000184426.1 or BCERE0018_RS13675 or BCERE0018_RS15010 or WP_000844925.1 or WP_000806320.1 or BCERE0018_RS01535 or WP_000816761.1 or WP_000709539.1 or BCERE0018_RS20340 or WP_001007256.1 or WP_000798724.1

9. O-Acetyl-L-homoserine acetate-lyase, EC 2.5.1.49
   O-Acetyl-L-homoserine + Reduced thioredoxin + thiosulfate(2-) ⇌ Acetate + H+ + L-homocysteine + Sulfite + Oxidized thioredoxin  (cytosol)
   Genes: BCERE0018_RS25745 or BCERE0018_RS20330

10. cysteine synthase (Thiosulfate), EC 2.5.1.47
   O-Acetyl-L-serine + Reduced thioredoxin + thiosulfate(2-) ⇌ Acetate + L-cysteine + H+ + Sulfite + Oxidized thioredoxin  (cytosol)
   Genes: WP_001103883.1 or BCERE0018_RS00140 or BCERE0018_RS08355

11. Cysteine Desulfhydrase, EC 4.4.1.1
   L-cysteine + H2O → Hydrogen sulfide + Ammonium + Pyruvate  (cytosol)
   Genes: BCERE0018_RS20905 or (BCERE0018_RS20335 or WP_001201908.1 or BCERE0018_RS24030 or WP_001175821.1 or WP_000122299.1)

12. O-acetylhomoserine (thiol)-lyase, EC 2.5.1.49
   O-Acetyl-L-homoserine + Hydrogen sulfide → Acetate + H+ + L-homocysteine  (cytosol)
   Genes: 526982.3.631.peg

13. Cystathionine Beta-Synthase, EC 4.2.1.22
   L-homocysteine + L-serine → L-cystathionine + H2O  (cytosol)
   Genes: 526982.3.1791_5.peg or 526982.3.2946_5.peg or 526982.3.5573_8.peg

14. Cystathionine G-Lyase, EC 4.4.1.1
   L-cystathionine + H2O → 2-Oxobutanoate + L-cysteine + Ammonium  (cytosol)
   Genes: BCERE0018_RS20905

15. O-Acetyl-L-homoserine succinate-lyase (adding cysteine), EC 2.5.1.48
   O-Acetyl-L-homoserine + L-cysteine → Acetate + L-cystathionine + H+  (cytosol)
   Genes: 526982.3.5456.peg

16. O-succinylhomoserine lyase reversible, EC 4.2.99.9
   L-cysteine + O-Succinyl-L-homoserine ⇌ L-cystathionine + H+ + Succinate  (cytosol)
   Genes: BCERE0018_RS20330 or WP_000103897.1

17. Methionine Synthase, EC 2.1.1.13
   5-Methyltetrahydrofolate + L-homocysteine → H+ + L-methionine + 5,6,7,8-Tetrahydrofolate  (cytosol)
   Genes: 526982.3.5454.peg

18. methionine g lyase, EC 4.4.1.11
   H2O + L-methionine → 2-Oxobutanoate + Methanethiol + Ammonium  (cytosol)
   Genes: WP_001046616.1

19. L-methionine methanethiol-lyase
   L-methionine ⇌ 2-Aminobut-2-enoate + Methanethiol  (cytosol)
   Genes: WP_001046616.1

20. L-methionine-S-oxide reductase, reversible, EC 1.8.4.13, 1.8.4.14
   L-Methionine Sulfoxide + Reduced thioredoxin ⇌ H2O + L-methionine + Oxidized thioredoxin  (cytosol)
   Genes: BCERE0018_RS25590 or BCERE0018_RS08410

21. 5 methyltetrahydropteroyltriglutamate homocysteine S methyltransferase, EC 2.1.1.14
   5 Methyltetrahydropteroyltri L glutamate + L-homocysteine → L-methionine + Tetrahydropteroyltri L glutamate  (cytosol)
   Genes: 526982.3.5180_18.peg

22. cysteine synthase, EC 2.5.1.47
   O-Acetyl-L-serine + Hydrogen sulfide → Acetate + L-cysteine + H+  (cytosol)
   Genes: 526982.3.1791_5.peg or 526982.3.2946_5.peg or 526982.3.5573_8.peg

23. O-succinylhomoserine lyase (H2S), irreversible, EC 4.2.99.9
   Hydrogen sulfide + O-Succinyl-L-homoserine → H+ + L-homocysteine + Succinate  (cytosol)
   Genes: BCERE0018_RS25745

24. 3-sulfolactate bisulfite-lyase
   3-Sulfolactate ⇌ H+ + Pyruvate + Sulfite  (cytosol)
   Genes: BCERE0018_RS14695 or BCERE0018_RS03855 or WP_002040680.1 or BCERE0018_RS25215 or WP_001271013.1 or WP_000581478.1

25. 3-Mercaptopyruvate:Cyanide Sulfurtransferase, EC 2.8.1.2
   3-mercaptopyruvate + Sulfite → Pyruvate + thiosulfate(2-)  (cytosol)
   Genes: WP_000815856.1 or BCERE0018_RS19605

26. S-adenosylhomocysteine nucleosidase reversible, EC 3.2.2.9
   S-Adenosyl-L-homocysteine + H2O ⇌ Adenine + S-Ribosyl-L-homocysteine  (cytosol)
   Genes: (BCERE0018_RS20915 or BCERE0018_RS11540 or BCERE0018_RS13250 or WP_000859290.1 or WP_000151939.1) and (BCERE0018_RS11540 or BCERE0018_RS20915 or BCERE0018_RS13250)

27. S-ribosylhomocysteine cleavage enzyme, EC 4.4.1.21
   S-Ribosyl-L-homocysteine → 4,5-dihydroxy-2,3-pentanedione + L-homocysteine  (cytosol)
   Genes: BCERE0018_RS22995 or WP_001141371.1

28. S-adenosyl-L-methionine:(S)-corytuberine N-methyltransferase
   S-Adenosyl-L-methionine + (S)-Corytuberine ⇌ S-Adenosyl-L-homocysteine + Magnoflorine  (cytosol)
   Genes: WP_000444381.1 or BCERE0018_RS05575

29. S-adenosyl-L-methionine:S-adenosyl-L-methionine 3-amino-3-carboxypropyltransferase
   3 S-Adenosyl-L-methionine ⇌ 3 5-Methylthioadenosine + 4 H+ + Nicotianamine  (cytosol)
   Genes: BCERE0018_RS08355 or BCERE0018_RS00140 or WP_001103883.1

30. homoserine O-trans-acetylase, EC 2.3.1.31
   Acetyl-CoA + L-homoserine ⇌ O-Acetyl-L-homoserine + CoA  (cytosol)
   Genes: 526982.3.5925.peg

31. homoserine O-succinyltransferase, EC 2.3.1.46
   L-homoserine + Succinyl-CoA → CoA + O-Succinyl-L-homoserine  (cytosol)
   Genes: 526982.3.632.peg

32. O-succinylhomoserine lyase (elimination)
   H2O + O-Succinyl-L-homoserine → 2-Oxobutanoate + H+ + Ammonium + Succinate  (cytosol)
   Genes: WP_000103897.1 or BCERE0018_RS20330

33. 3-Mercaptolactate:NAD+ Oxidoreductase, EC 1.1.1.27
   3-Mercaptolactate + NAD+ ⇌ H+ + 3-mercaptopyruvate + NADH  (cytosol)
   Genes: BCERE0018_RS23565 or BCERE0018_RS08770 or BCERE0018_RS23395 or WP_000715339.1 or WP_000715321.1 or WP_000820648.1

34. 3-Mercaptopyruvate Sulfurtransferase, EC 2.8.1.2
   hydrogen cyanide + 3-mercaptopyruvate → H+ + Pyruvate + thiocyanate  (cytosol)
   Genes: BCERE0018_RS19605 or WP_000815856.1

35. RE3009C
   Phosphoadenosine phosphosulfate + Reduced thioredoxin → 2 H+ + adenosine 3,5-bismonophosphate(4-) + Sulfite + Oxidized thioredoxin  (cytosol)
   Genes: BCERE0018_RS06610 and BCERE0018_RS06610

36. Serine acetyltransferase (EC 2.3.1.30)
   Acetyl-CoA + L-serine → O-Acetyl-L-serine + CoA  (cytosol)
   Genes: 526982.3.2339_1.peg or 526982.3.5157_3.peg

37. L-Serine Ammonia-Lyase Ec:4.3.1.17
   L-serine → Ammonium + Pyruvate  (cytosol)
   Genes: (BCERE0018_RS19715 or BCERE0018_RS14980) and (BCERE0018_RS14985 or BCERE0018_RS19720 or BCERE0018_RS29440)

Genes: WP_001007608.1, BCERE0018_RS19020, BCERE0018_RS13680, BCERE0018_RS07470, WP_033666292.1, WP_000184426.1, BCERE0018_RS13675, BCERE0018_RS15010, WP_000844925.1, WP_000806320.1, BCERE0018_RS01535, WP_000816761.1, WP_000709539.1, BCERE0018_RS20340, WP_001007256.1, WP_000798724.1, BCERE0018_RS20915, BCERE0018_RS11540, BCERE0018_RS13250, WP_000859290.1, WP_000151939.1, 526982.3.631.peg, BCERE0018_RS25745, BCERE0018_RS20330, BCERE0018_RS20920, WP_000444381.1, BCERE0018_RS05575, BCERE0018_RS08355, BCERE0018_RS00140, WP_001103883.1, BCERE0018_RS20905, BCERE0018_RS20335, WP_001201908.1, BCERE0018_RS24030, WP_001175821.1, WP_000122299.1, 526982.3.1791_5.peg, 526982.3.2946_5.peg, 526982.3.5573_8.peg, BCERE0018_RS19210, WP_000027461.1, BCERE0018_RS19200, BCERE0018_RS19195, WP_000014180.1, WP_000815856.1, BCERE0018_RS19605, 526982.3.5925.peg, 526982.3.632.peg, BCERE0018_RS23565, BCERE0018_RS08770, BCERE0018_RS23395, WP_000715339.1, WP_000715321.1, WP_000820648.1, BCERE0018_RS22840, 526982.3.5456.peg, WP_001046616.1, 526982.3.5454.peg, BCERE0018_RS25590, BCERE0018_RS08410, 526982.3.5180_18.peg, BCERE0018_RS06610, BCERE0018_RS22995, WP_001141371.1, 526982.3.2339_1.peg, 526982.3.5157_3.peg, WP_000103897.1, BCERE0018_RS14695, BCERE0018_RS03855, WP_002040680.1, BCERE0018_RS25215, WP_001271013.1, WP_000581478.1, BCERE0018_RS19190, BCERE0018_RS19715, BCERE0018_RS14980, BCERE0018_RS14985, BCERE0018_RS19720, BCERE0018_RS29440

Subsystem: Methionine and cysteine metabolism